One subsystem of KBase model GCF_000737535.1, a genome-scale metabolic model of Synechococcus sp. KORDI-100: 3 reactions and 3 genes.
The model file names no subsystems; reactions are grouped by the subsystem or pathway that their identifiers have in BiGG, VMH, KEGG or MetaCyc, so a group may be only a fragment of its pathway.

1. glycerol:NAD+ 2-oxidoreductase, EC 1.1.1.6
   NAD + Glycerol <=> NADH + H+ + Glycerone  (cytosol)
   Genes: KR100_RS06980
   KEGG R01034

2. ATP:glycerol 3-phosphotransferase, EC 2.7.1.30
   ATP + Glycerol <=> ADP + H+ + Glycerol-3-phosphate  (cytosol)
   Genes: KR100_RS03780
   KEGG R00847

3. D-Glyceraldehyde:NAD+ oxidoreductase, EC 1.2.1.3
   H2O + NAD + D-Glyceraldehyde => NADH + 2 H+ + Glycerate  (cytosol)
   Genes: KR100_RS03765
   KEGG R01752

Genes: KR100_RS06980, KR100_RS03780, KR100_RS03765

Subsystem: Glycerolipid metabolism